SRR9206505.asm1 (Gibbons-Lab/2021_microbiome_course_data): Butanoate metabolism
Organism: an organism or community that the file does not name
17 reactions and 18 genes.
The model file names no subsystems; reactions are grouped by the subsystem or pathway that their identifiers have in BiGG, VMH, KEGG or MetaCyc, so a group may be only a fragment of its pathway.

- Acetaldehyde + Acetyl-CoA + H+ + NADH <=> S-acetoin + CoA + NAD+ in the cytosol. AAAN, encoded by k141_21_32 and k141_66_202.
- Butanol + NADP+ => Butanal + H+ + NADPH in the cytosol. Alcohol dehydrogenase (butanol) NADP depnedent (EC 1.1.1.-, 1.1.1.1, 1.1.1.188, 1.1.1.2, 1.1.1.21), encoded by k141_31_420. KEGG R03545; MetaNetX MNXR95729.
- Butanal + H+ + NADH <=> 1-Butanol + NAD+ in the cytosol. Butanol synthase (EC 1.1.1.-), encoded by k141_31_420 or k141_32_89 or k141_51_48 or k141_61_163. Rhea 33199, 33200; KEGG R03544; MetaNetX MNXR95728.
- Butanal + H+ + NADPH => 1-Butanol + NADP+ in the cytosol. Butanol synthase (NADPH) (EC 1.1.1.-, 1.1.1.1, 1.1.1.188, 1.1.1.2, 1.1.1.21), encoded by k141_31_420. KEGG R03545; MetaNetX MNXR95729.
- (R)-3-Hydroxybutanoate + NAD+ <=> Acetoacetate + H+ + NADH in the cytosol. 3-HYDROXYBUTYRATE-DEHYDROGENASE-RXN (EC 1.1.1.30), encoded by k141_60_14 or k141_66_244. Rhea 20521, 20522; KEGG R01361; MetaNetX MNXR96232.
- R R 2 3 Butanediol + NAD+ <=> R Acetoin + H+ + NADH in the cytosol. R R  butanediol dehydrogenase (EC 1.1.1.4), encoded by k141_23_20 or k141_23_92 or k141_31_238. MetaNetX MNXR96327.
- R Acetoin + NAD+ => Diacetyl + H+ + NADH in the cytosol. Acetoin dehydrogenase (EC 1.1.1.303), encoded by k141_60_14. Rhea 22900, 22901; KEGG R02855; MetaNetX MNXR95419.
- Diacetyl + NADH + H+ => R Acetoin + NAD+ in the cytosol. ACTD_1, encoded by k141_31_434.
- R Acetoin + NADP+ => Diacetyl + H+ + NADPH in the cytosol. Acetoin dehydrogenase, encoded by k141_60_14. KEGG R02856; MetaNetX MNXR95421.
- Diacetyl + NADH + H+ => S-acetoin + NAD+ in the cytosol. SAOR, encoded by k141_31_434.
- ATP + Butyrate (n-C4:0) <=> ADP + Butanoyl phosphate in the cytosol. Butyrate kinase (EC 2.7.2.7), encoded by k141_66_101. MetaNetX MNXR96349.
- Butanoyl-CoA + Phosphate <=> Butanoyl phosphate + CoA in the cytosol. Phosphate butyryltransferase (EC 2.3.1.19), encoded by k141_31_313 or k141_66_100. Rhea 20892, 20893; KEGG R01174; MetaNetX MNXR102390.
- CO2 + H2O <=> H+ + Bicarbonate in the cytosol. HCO3 equilibration reaction (EC 4.2.1.1), encoded by k141_66_189 or k141_73_48 (can also be spontaneous). Rhea 10748, 10749; KEGG R00132, R10092; MetaNetX MNXR100482.
- Crotonoyl-CoA + H+ + NADPH => Butanoyl-CoA + NADP+ in the cytosol. T2ECR, encoded by k141_34_24.
- Butanoyl-CoA + H+ + NADPH => Butanal + CoA + NADP+ in the cytosol. BNOCA, encoded by k141_31_420.
- Butanoyl-CoA + H+ + NADH => Butanal + CoA + NAD+ in the cytosol. Butyryl-coA reductase (NADH) (EC 1.2.1.10, 1.2.1.57, 1.2.1.87), encoded by k141_31_420. Rhea 22968, 22969; KEGG R01172; MetaNetX MNXR96320.
- 4 H+ + Vinylacetyl-CoA <=> Crotonyl-CoA in the cytosol. VACOAI_2, no gene assigned.

Genes: k141_21_32, k141_66_202, k141_60_14, k141_31_434, k141_31_420, k141_66_244, k141_23_20, k141_23_92, k141_31_238, k141_32_89, k141_51_48, k141_61_163, k141_66_101, k141_66_189, k141_73_48, k141_31_313, k141_66_100, k141_34_24